Vitamin B2 metabolism in Lactobacillus hilgardii ATCC 8290
Subsystem of AGORA 1.03 Lactobacillus hilgardii ATCC 8290, a genome-scale metabolic model of Lactobacillus hilgardii ATCC 8290. It holds 5 reactions and 9 genes.

1. Ferroxidase (FERO), EC 1.16.3.1
   4 Fe2+ + 4 proton + O2 => 4 Fe3+ + 2 Water  (cytosol)
   Genes: 525327.3.peg.128 or 525327.3.peg.384

2. GTP diphosphokinase (GTPDPK), EC 2.7.6.5
   ATP + GTP => AMP + Guanosine 3-diphosphate 5-triphosphate + proton  (cytosol)
   Genes: 525327.3.peg.126 or 525327.3.peg.1285 or 525327.3.peg.2243

3. Riboflavin Kinase (RBFK), EC 2.7.1.26
   ATP + Riboflavin => ADP + FMN + proton  (cytosol)
   Genes: 525327.3.peg.1270 or 525327.3.peg.1824 or 525327.3.peg.729

4. FMN Adenylyltransferase (FMNAT), EC 2.7.7.2
   ATP + FMN + proton => Flavin adenine dinucleotide oxidized + Diphosphate  (cytosol)
   Genes: 525327.3.peg.1270 or 525327.3.peg.1824 or 525327.3.peg.729

5. FMN reductase (FMNRx2), EC 1.5.1.-, 1.5.1.38, 1.5.1.39
   FMN + proton + Nicotinamide adenine dinucleotide phosphate - reduced => Reduced FMN + Nicotinamide adenine dinucleotide phosphate  (cytosol)
   Genes: 525327.3.peg.239